Tryptophan metabolism - Caulobacter sp. NIBR1757
KEGG pathway caub00380
Organism: Caulobacter sp. NIBR1757 (Prokaryotes > Bacteria > Alphaproteobacteria > Caulobacter)
Derived from the reference map by orthology, which does not show that the pathway is active here.
Only part of this genome's gene assignments is listed here.
Class: Metabolism > Amino acid metabolism

[Reactions]
L-Tryptophan => L-Formylkynurenine. L-Tryptophan + Oxygen <=> L-Formylkynurenine (R00678, EC 1.13.11.11). Catalysed by tryptophan 2,3-dioxygenase: kynA (AMEJIAPC_01263).
L-Formylkynurenine => L-Kynurenine. L-Formylkynurenine + H2O <=> Formate + L-Kynurenine (R01959, EC 3.5.1.9). Catalysed by arylformamidase: kynB (AMEJIAPC_01953).
3-Hydroxy-L-kynurenine => 3-Hydroxyanthranilate. 3-Hydroxy-L-kynurenine + H2O <=> 3-Hydroxyanthranilate + L-Alanine (R02668, EC 3.7.1.3). Catalysed by kynureninase: kynU (AMEJIAPC_01954).
3-Hydroxyanthranilate => Cinnavalininate. 2 3-Hydroxyanthranilate + 4 Oxygen <=> Cinnavalininate + 2 Superoxide + 2 Hydrogen peroxide + 2 H+ (R02670, EC 1.11.1.21, 1.11.1.6). Catalysed by catalase: katE (AMEJIAPC_01441); catalase-peroxidase: katG (AMEJIAPC_03010).
Indolepyruvate => Indole-3-acetaldehyde. Indolepyruvate <=> Indole-3-acetaldehyde + CO2 (R01974, EC 4.1.1.74). Catalysed by indolepyruvate decarboxylase: ipdC (AMEJIAPC_01938).
Indole-3-acetaldehyde => Indole-3-acetate. Indole-3-acetaldehyde + NAD+ + H2O <=> Indole-3-acetate + NADH + H+ (R02678, EC 1.2.1.3). Catalysed by aldehyde dehydrogenase (NAD+): ald_2 (AMEJIAPC_00402).
(Indol-3-yl)acetamide => Indole-3-acetate. (Indol-3-yl)acetamide + H2O <=> Indole-3-acetate + Ammonia (R03096, EC 3.5.1.4). Catalysed by amidase: gatA_1 (AMEJIAPC_01598), amiC_1 (AMEJIAPC_01973), gatA_3 (AMEJIAPC_02284).
L-Formylkynurenine => Formylanthranilate. L-Formylkynurenine + H2O <=> Formylanthranilate + L-Alanine (R03936, EC 3.7.1.3). Catalysed by kynureninase: kynU.
Formylanthranilate => Anthranilate. Formylanthranilate + H2O <=> Formate + Anthranilate (R00988, EC 3.5.1.9). Catalysed by arylformamidase: kynB.
L-Kynurenine => Anthranilate. L-Kynurenine + H2O <=> Anthranilate + L-Alanine (R00987, EC 3.7.1.3). Catalysed by kynureninase: kynU.
2-Oxoadipate => Glutaryl-CoA. 2-Oxoadipate + CoA + NAD+ <=> Glutaryl-CoA + CO2 + NADH + H+ (R01933, EC 1.2.1.-). Catalysed by dihydrolipoyl dehydrogenase: lpd3_1 (AMEJIAPC_01756), lpd3_2 (AMEJIAPC_04006); 2-oxoglutarate dehydrogenase E2 component (dihydrolipoamide succinyltransferase): sucB (AMEJIAPC_04000).
Acetoacetyl-CoA => Acetyl-CoA. 2 Acetyl-CoA <=> CoA + Acetoacetyl-CoA (R00238, EC 2.3.1.9). Catalysed by acetyl-CoA C-acetyltransferase: phaA_1 (AMEJIAPC_01170), fadA_4 (AMEJIAPC_03786).
5-Hydroxy-N-formylkynurenine => 5-Hydroxykynurenine. 5-Hydroxy-N-formylkynurenine + H2O <=> 5-Hydroxykynurenine + Formate (R04911, EC 3.5.1.9). Catalysed by arylformamidase: kynB.
5-Hydroxyindoleacetaldehyde => 5-Hydroxyindoleacetate. 5-Hydroxyindoleacetaldehyde + NAD+ + H2O <=> 5-Hydroxyindoleacetate + H+ + NADH (R04903, EC 1.2.1.3). Catalysed by aldehyde dehydrogenase (NAD+): ald_2.
